L-arginine degradation IX (arginine:pyruvate transaminase pathway) in an organism or community that the file does not name
Subsystem of GCA_009680455.1 (dienerlab/2026_strain_course), a genome-scale metabolic model of an organism or community that the file does not name. It holds 3 reactions and 1 gene.

reaction | equation | compartment | EC | gene rule | PMID
rxn01462_c0: 4-Guanidinobutanoate amidinohydrolase | H2O + 4-Guanidinobutanoate => Urea + GABA | cytosol | 3.5.3.7 | - | -
rxn11731_c0: L-arginine:pyruvate aminotransferase | Pyruvate + L-Arginine <=> L-Alanine + 2-Oxo-5-guanidinopentanoate | cytosol | 2.6.1.84 | WKRD01000008_1_121 | -
rxn12670_c0: L-Arginine pyruvate transaminase | Pyruvate + L-Arginine <=> L-Alanine + 2-Oxoarginine | cytosol | 2.6.1.84 | WKRD01000008_1_121 | -